520.1019 (emmamglass/ProbioticsAndWomensHealth): Ubiquinone and other terpenoid-quinone biosynthesis
Organism: Bordetella pertussis
24 reactions and 28 genes.
The model file names no subsystems; reactions are grouped by the subsystem or pathway that their identifiers have in BiGG, VMH, KEGG or MetaCyc, so a group may be only a fragment of its pathway.
The model names genes by KEGG entries, such as bpe:BP0161. These are probably homologs, not this organism's own genes.

1. S-Adenosyl-L-Methione:Demethylmenaquinone Methyltransferase, EC 2.1.1.163
   2dmmq7 + S-Adenosyl-L-methionine <=> S-Adenosyl-homocysteine + H+ + mql7  (cytosol)
   Genes: bpe:BP0161 or mant:BHD05_00850 or psuu:Psuf_036920

2. R08774, EC 2.1.1.201
   2-Polyprenyl-6-methoxy-1,4-benzoquinone + S-Adenosyl-L-methionine <=> 2-Polyprenyl-3-methyl-6-methoxy-1,4-benzoquinone + S-Adenosyl-homocysteine + H+  (cytosol)
   Genes: bpe:BP0161 or mant:BHD05_00850 or psuu:Psuf_036920

3. S-adenosyl-L-methione:demethylmenaquinol methyltransferase, EC 2.1.1.163
   Demethylmenaquinol + S-Adenosyl-L-methionine <=> S-Adenosyl-homocysteine + H+ + Menaquinol  (cytosol)
   Genes: bpe:BP0161 or mant:BHD05_00850 or psuu:Psuf_036920

4. R05614, EC 2.1.1.64
   2-Octaprenyl-3-methyl-5-hydroxy-6-methoxy-1,4-benzoquinone + S-Adenosyl-L-methionine <=> Ubiquinone-8 + S-Adenosyl-homocysteine + 3 H+  (cytosol)
   Genes: bpar:BN117_1650

5. S-Adenosyl-L-Methionine:3-(All-Trans-Octaprenyl)Benzene-1,2-Diol 2-O-Methyltransferase, EC 2.1.1.222
   2-Octaprenyl-6-hydroxyphenol + S-Adenosyl-L-methionine <=> 2-Octaprenyl-6-methoxyphenol + S-Adenosyl-homocysteine + H+  (cytosol)
   Genes: bpar:BN117_1650

6. S-Adenosyl-L-Methionine:3-Polyprenylcatechol 1-O-Methyltransferase;, EC 2.1.1.-, 2.1.1.222
   3-Polyprenylcatechol + S-Adenosyl-L-methionine <=> 2-Polyprenyl-6-methoxyphenol + S-Adenosyl-homocysteine + H+  (cytosol)
   Genes: bpar:BN117_1650

7. R08781, EC 2.1.1.114, 2.1.1.64
   2-Polyprenyl-3-methyl-5-hydroxy-6-methoxy-1,4-benzoquinone + S-Adenosyl-L-methionine <=> S-Adenosyl-homocysteine + Q  (cytosol)
   Genes: bpar:BN117_1650

8. R08773, EC 1.14.13.-
   O2 + 2-Polyprenyl-6-methoxyphenol <=> 2-Polyprenyl-6-methoxy-1,4-benzoquinone + H2O  (cytosol)
   Genes: bpe:BP3413

9. Nadh:Menaquinone Oxidoreductase, EC 1.6.5.2
   NADH + H+ + mql7 <=> NAD + Menaquinol  (cytosol)
   Genes: rfs:C1I64_12350 or dat:HRM2_16600 or esj:SJ05684_b55300 or nio:NITINOP_3284 or dgi:Desgi_2643 or chry:CEY12_10050

10. R08775, EC 1.14.13.-
   NADPH + O2 + 2-Polyprenyl-3-methyl-6-methoxy-1,4-benzoquinone <=> 2-Polyprenyl-3-methyl-5-hydroxy-6-methoxy-1,4-benzoquinone + H2O + NADP  (cytosol)
   Genes: bpe:BP3152

11. rxn03397_c, EC 2.1.1.201
   2-Octaprenyl-6-methoxy-1,4-benzoquinone + S-Adenosyl-L-methionine => 2-Octaprenyl-3-methyl-6-methoxy-1,4-benzoquinone + S-Adenosyl-homocysteine + H+  (cytosol)
   Genes: bpe:BP0161 or mant:BHD05_00850 or psuu:Psuf_036920

12. rxn04674, EC 2.1.1.163
   Demethylphylloquinone + S-Adenosyl-L-methionine => Vitamin K1 + S-Adenosyl-homocysteine + H+  (cytosol)
   Genes: bpe:BP0161 or mant:BHD05_00850 or psuu:Psuf_036920

13. Tyrosine Transaminase, EC 2.6.1.1, 2.6.1.5, 2.6.1.57
   L-Tyrosine + 2-Oxoglutarate <=> p-hydroxyphenylpyruvate + L-Glutamate  (cytosol)
   Genes: bpe:BP2194 or bpe:BP2858 or bpet:B1917_2039 or bpe:BP3769 or bpe:BP1185

14. 4-Hydroxyphenylpyruvate-Dioxygenase-Rxn.E, EC 1.13.11.27
   O2 + p-hydroxyphenylpyruvate => Homogentisate + CO2  (cytosol)
   Genes: bpe:BP3040

15. 4-hydroxy-3-polyprenylbenzoate carboxy-lyase, EC 4.1.1.-
   2-Polyprenylphenol + CO2 <=> H+ + 4-Hydroxy-3-polyprenylbenzoate  (cytosol)
   Genes: bpe:BP0681 or bpe:BP1060

16. Polyisopentenylpyrolinate:4-hydroxybenzoate nonaprenyltransferase, EC 2.5.1.-, 2.5.1.39
   Polyprenyl diphosphate + 4-Hydroxybenzoate <=> 4-Hydroxy-3-polyprenylbenzoate + PPi + H+  (cytosol)
   Genes: bpe:BP3684

17. 4-Hydroxybenzoyl-CoA hydrolase, EC 3.1.2.23
   4-Hydroxybenzoyl-CoA + H2O => CoA + H+ + 4-Hydroxybenzoate  (cytosol)
   Genes: apac:S7S_06315 or bpe:BP0312 or asw:CVS48_03405

18. All-Trans-Octaprenyl-Diphosphate:4-Hydroxybenzoate 3-Octaprenyltransferase, EC 2.5.1.-, 2.5.1.39
   4-Hydroxybenzoate + Farnesylfarnesylgeraniol => 3-Octaprenyl-4-hydroxybenzoate + PPi + H+  (cytosol)
   Genes: bpe:BP3684

19. chorismate pyruvate-lyase (4-hydroxybenzoate-forming), EC 4.1.3.40
   Chorismate => Pyruvate + 4-Hydroxybenzoate  (cytosol)
   Genes: bpe:BP0981

20. RXN-2562, EC 2.1.1.95
   delta-Tocopherol + S-Adenosyl-L-methionine => beta-Tocopherol + S-Adenosyl-homocysteine + H+  (cytosol)
   Genes: cman:A9D14_18045

21. S-adenosyl-L-methionine:gamma-tocopherol 5-O-methyltransferase, EC 2.1.1.95
   gamma-Tocopherol + S-Adenosyl-L-methionine => Vitamin E + S-Adenosyl-homocysteine + H+  (cytosol)
   Genes: cman:A9D14_18045

22. rxn03394, EC 1.14.13.-
   2-Octaprenylphenol + NADPH + O2 + H+ => 2-Octaprenyl-6-hydroxyphenol + H2O + NADP  (cytosol)
   Genes: bpc:BPTD_3228

23. 2-polyprenylphenol,NADPH:oxygen oxidoreductase (6-hydroxylating)
   NADPH + O2 + H+ + 2-Polyprenylphenol <=> H2O + NADP + 3-Polyprenylcatechol  (cytosol)
   Genes: bpc:BPTD_3228

24. R08588, EC 1.21.-.-
   Dehypoxanthine futalosine => Cyclic de-hypoxanthine futalosine + 2 H+  (cytosol)
   Genes: tts:Ththe16_1102